AGORA2 Moraxella catarrhalis BC7: Methionine and cysteine metabolism
Organism: Moraxella catarrhalis BC7
21 reactions and 25 genes.
Reactions are grouped by the subsystem they have in other AGORA2 strains.

- 5 Methyltetrahydropteroyltri L glutamate + S-Adenosyl-L-homocysteine + H+ ⇌ S-Adenosyl-L-methionine + Tetrahydropteroyltri L glutamate in the cytoplasm. Methyltransferase (EC 2.1.1.-), encoded by DQN50_RS06980 [WP_003657754.1] or E9S_RS05405.
- 3 S-Adenosyl-L-methionine ⇌ 3 5-Methylthioadenosine + 4 H+ + Nicotianamine in the cytoplasm. S-adenosyl-L-methionine:S-adenosyl-L-methionine 3-amino-3-carboxypropyltransferase, encoded by E9S_RS01020.
- S-Adenosyl-L-homocysteine + H2O ⇌ Adenosine + L-homocysteine in the cytoplasm. Adenosylhomocysteinase (EC 3.3.1.1), encoded by E9S_RS00545 or WP_003668683.1 or WP_003669147.1.
- O-Acetyl-L-homoserine + Reduced thioredoxin + thiosulfate(2-) ⇌ Acetate + H+ + L-homocysteine + Sulfite + Oxidized thioredoxin in the cytoplasm. O-Acetyl-L-homoserine acetate-lyase (EC 2.5.1.49), encoded by E9S_RS04795.
- O-Acetyl-L-serine + Reduced thioredoxin + thiosulfate(2-) ⇌ Acetate + L-cysteine + H+ + Sulfite + Oxidized thioredoxin in the cytoplasm. cysteine synthase (Thiosulfate) (EC 2.5.1.47), encoded by E9S_RS01020.
- L-cysteine + H2O → Hydrogen sulfide + Ammonium + Pyruvate in the cytoplasm. Cysteine Desulfhydrase (EC 4.4.1.1), encoded by E9S_RS06575 or DQN50_RS00255 [WP_003670065.1].
- O-Acetyl-L-homoserine + Hydrogen sulfide → Acetate + H+ + L-homocysteine in the cytoplasm. O-acetylhomoserine (thiol)-lyase (EC 2.5.1.49), encoded by 857575.3.1090.peg.
- L-homocysteine + L-serine → L-cystathionine + H2O in the cytoplasm. Cystathionine Beta-Synthase (EC 4.2.1.22), encoded by 857575.3.1371_7.peg or 857575.3.218_5.peg.
- L-cystathionine + H2O → L-homocysteine + Ammonium + Pyruvate in the cytoplasm. cystathionine b-lyase (EC 4.4.1.8), encoded by 857575.3.1480_18.peg.
- 3-Sulfolactate ⇌ H+ + Pyruvate + Sulfite in the cytoplasm. 3-sulfolactate bisulfite-lyase, encoded by WP_003665133.1 or E9S_RS07260.
- 3-mercaptopyruvate + Sulfite → Pyruvate + thiosulfate(2-) in the cytoplasm. 3-Mercaptopyruvate:Cyanide Sulfurtransferase (EC 2.8.1.2), encoded by E9S_RS02860.
- O-Acetyl-L-serine + Hydrogen sulfide → Acetate + L-cysteine + H+ in the cytoplasm. cysteine synthase (EC 2.5.1.47), encoded by 857575.3.1371_7.peg or 857575.3.218_5.peg.
- Hydrogen sulfide + O-Succinyl-L-homoserine → H+ + L-homocysteine + Succinate in the cytoplasm. O-succinylhomoserine lyase (H2S), irreversible (EC 4.2.99.9), encoded by E9S_RS04795 or WP_003658238.1.
- L-Methionine Sulfoxide + Reduced thioredoxin ⇌ H2O + L-methionine + Oxidized thioredoxin in the cytoplasm. L-methionine-S-oxide reductase, reversible (EC 1.8.4.13, 1.8.4.14), encoded by E9S_RS00715 or E9S_RS00550.
- ATP + H2O + L-methionine → S-Adenosyl-L-methionine + phosphate + Diphosphate in the cytoplasm. Methionine Adenosyltransferase (EC 2.5.1.6), encoded by E9S_RS01885.
- Acetyl-CoA + L-homoserine ⇌ O-Acetyl-L-homoserine + CoA in the cytoplasm. homoserine O-trans-acetylase (EC 2.3.1.31), encoded by 857575.3.581.peg.
- 3-Mercaptolactate + NAD+ ⇌ H+ + 3-mercaptopyruvate + NADH in the cytoplasm. 3-Mercaptolactate:NAD+ Oxidoreductase (EC 1.1.1.27), encoded by E9S_RS05150.
- hydrogen cyanide + 3-mercaptopyruvate → H+ + Pyruvate + thiocyanate in the cytoplasm. 3-Mercaptopyruvate Sulfurtransferase (EC 2.8.1.2), encoded by E9S_RS02860.
- Phosphoadenosine phosphosulfate + Reduced thioredoxin → 2 H+ + adenosine 3,5-bismonophosphate(4-) + Sulfite + Oxidized thioredoxin in the cytoplasm. RE3009C, encoded by E9S_RS06365 and E9S_RS06365.
- Acetyl-CoA + L-serine → O-Acetyl-L-serine + CoA in the cytoplasm. Serine acetyltransferase (EC 2.3.1.30), encoded by 857575.3.802_1.peg.
- L-serine → Ammonium + Pyruvate in the cytoplasm. L-Serine Ammonia-Lyase Ec:4.3.1.17, encoded by E9S_RS04150 and E9S_RS04150.

Genes: DQN50_RS06980, E9S_RS05405, E9S_RS00545, WP_003668683.1, WP_003669147.1, 857575.3.1090.peg, E9S_RS04795, E9S_RS01020, E9S_RS06575, DQN50_RS00255, 857575.3.1371_7.peg, 857575.3.218_5.peg, 857575.3.1480_18.peg, E9S_RS02860, 857575.3.581.peg, E9S_RS05150, E9S_RS01885, E9S_RS00715, E9S_RS00550, E9S_RS06365, 857575.3.802_1.peg, WP_003658238.1, WP_003665133.1, E9S_RS07260, E9S_RS04150